Methionine and cysteine metabolism in Salmonella enterica subsp enterica serovar Heidelberg str 41573
Subsystem of AGORA2 Salmonella enterica subsp enterica serovar Heidelberg str 41573, a genome-scale metabolic model of Salmonella enterica subsp enterica serovar Heidelberg str 41573, version 2.01. It holds 29 reactions and 36 genes.

1. Methyltransferase (5MTHCYST), EC 2.1.1.-
   5 Methyltetrahydropteroyltri L glutamate + S-Adenosyl-L-homocysteine + H+ ⇌ S-Adenosyl-L-methionine + Tetrahydropteroyltri L glutamate  (cytosol)
   Genes: SEEH1573_RS37400 or WP_000154192.1

2. S-adenosyl-L-methionine:S-adenosyl-L-methionine 3-amino-3-carboxypropyltransferase (AMTH3A3CPT)
   3 S-Adenosyl-L-methionine ⇌ 3 5-Methylthioadenosine + 4 H+ + Nicotianamine  (cytosol)
   Genes: WP_001682220.1 or SEEH1573_RS27130

3. Adenosylhomocysteinase (AHC), EC 3.3.1.1
   S-Adenosyl-L-homocysteine + H2O ⇌ Adenosine + L-homocysteine  (cytosol)
   Genes: WP_001007166.1

4. Cystathionine Beta-Synthase (CYSTS), EC 4.2.1.22
   L-homocysteine + L-serine → L-cystathionine + H2O  (cytosol)
   Genes: 1128959.3.294_5.peg

5. cystathionine b-lyase (CYSTL), EC 4.4.1.8
   L-cystathionine + H2O → L-homocysteine + Ammonium + Pyruvate  (cytosol)
   Genes: WP_000130270.1 or SEEH1573_RS39130

6. Methionine Synthase (METS), EC 2.1.1.13
   5-Methyltetrahydrofolate + L-homocysteine → H+ + L-methionine + 5,6,7,8-Tetrahydrofolate  (cytosol)
   Genes: 1128959.3.417.peg

7. Methionine Adenosyltransferase (METAT), EC 2.5.1.6
   ATP + H2O + L-methionine → S-Adenosyl-L-methionine + phosphate + Diphosphate  (cytosol)
   Genes: SEEH1573_RS38780

8. methionine g lyase (METGL), EC 4.4.1.11
   H2O + L-methionine → 2-Oxobutanoate + Methanethiol + Ammonium  (cytosol)
   Genes: SEEH1573_RS47565

9. O-succinylhomoserine lyase (elimination), reversible (SHSL4r), EC 4.2.99.9
   H2O + O-Succinyl-L-homoserine ⇌ 2-Oxobutanoate + H+ + Ammonium + Succinate  (cytosol)
   Genes: SEEH1573_RS36185 or WP_000197216.1

10. O-succinylhomoserine lyase reversible (SHSL1r), EC 4.2.99.9
   L-cysteine + O-Succinyl-L-homoserine ⇌ L-cystathionine + H+ + Succinate  (cytosol)
   Genes: WP_000197216.1 or SEEH1573_RS36185

11. L-methionine methanethiol-lyase (METML)
   L-methionine ⇌ 2-Aminobut-2-enoate + Methanethiol  (cytosol)
   Genes: SEEH1573_RS47565

12. L-methionine-S-oxide reductase, reversible (METSOXR1r), EC 1.8.4.13, 1.8.4.14
   L-Methionine Sulfoxide + Reduced thioredoxin ⇌ H2O + L-methionine + Oxidized thioredoxin  (cytosol)
   Genes: SEEH1573_RS48150

13. cysteine synthase (Thiosulfate) (CYSS3r), EC 2.5.1.47
   O-Acetyl-L-serine + Reduced thioredoxin + thiosulfate(2-) ⇌ Acetate + L-cysteine + H+ + Sulfite + Oxidized thioredoxin  (cytosol)
   Genes: SEEH1573_RS27130 or WP_001682220.1

14. Cysteine Desulfhydrase (CYSDS), EC 4.4.1.1
   L-cysteine + H2O → Hydrogen sulfide + Ammonium + Pyruvate  (cytosol)
   Genes: WP_000130270.1 or SEEH1573_RS39130

15. cysteine synthase (CYSS), EC 2.5.1.47
   O-Acetyl-L-serine + Hydrogen sulfide → Acetate + L-cysteine + H+  (cytosol)
   Genes: 1128959.3.294_5.peg

16. Cysteine Transaminase (CYSTA), EC 2.6.1.1, 2.6.1.3
   2-Oxoglutarate + L-cysteine ⇌ L-glutamate + 3-mercaptopyruvate  (cytosol)
   Genes: WP_000612076.1

17. 2-keto-4-methylthiobutyrate transamination (UNK3), EC 2.6.1.5, 2.6.1.57
   2-keto-4-methylthiobutyrate + L-glutamate → 2-Oxoglutarate + L-methionine  (cytosol)
   Genes: SEEH1573_RS31140

18. 3-Mercaptopyruvate:Cyanide Sulfurtransferase (HMR_6515), EC 2.8.1.2
   3-mercaptopyruvate + Sulfite → Pyruvate + thiosulfate(2-)  (cytosol)
   Genes: SEEH1573_RS34310 or WP_000090727.1

19. 3-sulfolactate bisulfite-lyase (SLBSL)
   3-Sulfolactate ⇌ H+ + Pyruvate + Sulfite  (cytosol)
   Genes: SEEH1573_RS28680 or WP_001237787.1

20. 3-Mercaptolactate:NAD+ Oxidoreductase (MCLOR), EC 1.1.1.27
   3-Mercaptolactate + NAD+ ⇌ H+ + 3-mercaptopyruvate + NADH  (cytosol)
   Genes: SEEH1573_RS44820

21. 3-Mercaptopyruvate Sulfurtransferase (MCPST), EC 2.8.1.2
   hydrogen cyanide + 3-mercaptopyruvate → H+ + Pyruvate + thiocyanate  (cytosol)
   Genes: SEEH1573_RS34310 or WP_000090727.1

22. O-Acetyl-L-homoserine succinate-lyase (adding cysteine) (METB1), EC 2.5.1.48
   O-Acetyl-L-homoserine + L-cysteine → Acetate + L-cystathionine + H+  (cytosol)
   Genes: 1128959.3.2281.peg

23. 5 methyltetrahydropteroyltriglutamate homocysteine S methyltransferase (MTHPTGHM), EC 2.1.1.14
   5 Methyltetrahydropteroyltri L glutamate + L-homocysteine → L-methionine + Tetrahydropteroyltri L glutamate  (cytosol)
   Genes: 1128959.3.2544_18.peg

24. S-adenosylhomocysteine nucleosidase reversible (AHCYSNS_r), EC 3.2.2.9
   S-Adenosyl-L-homocysteine + H2O ⇌ Adenine + S-Ribosyl-L-homocysteine  (cytosol)
   Genes: SEEH1573_RS32120 and SEEH1573_RS32120

25. S-ribosylhomocysteine cleavage enzyme (RHCCE), EC 4.4.1.21
   S-Ribosyl-L-homocysteine → 4,5-dihydroxy-2,3-pentanedione + L-homocysteine  (cytosol)
   Genes: WP_001130194.1 or SEEH1573_RS27605

26. homoserine O-succinyltransferase (HSST), EC 2.3.1.46
   L-homoserine + Succinyl-CoA → CoA + O-Succinyl-L-homoserine  (cytosol)
   Genes: 1128959.3.409.peg

27. RE3009C
   Phosphoadenosine phosphosulfate + Reduced thioredoxin → 2 H+ + adenosine 3,5-bismonophosphate(4-) + Sulfite + Oxidized thioredoxin  (cytosol)
   Genes: (unknown gene and SEEH1573_RS26480) or WP_000534683.1

28. Serine acetyltransferase (EC 2.3.1.30) (SERATi)
   Acetyl-CoA + L-serine → O-Acetyl-L-serine + CoA  (cytosol)
   Genes: 1128959.3.4171_1.peg or 1128959.3.427_1.peg

29. L-Serine Ammonia-Lyase Ec:4.3.1.17 (r0060)
   L-serine → Ammonium + Pyruvate  (cytosol)
   Genes: WP_000622080.1 or ((SEEH1573_RS36440 or SEEH1573_RS26325 or SEEH1573_RS45695 or SEEH1573_RS46885) and (SEEH1573_RS45695 or SEEH1573_RS46885 or SEEH1573_RS26325 or SEEH1573_RS36440))